AGORA2 Escherichia coli KTE230: Pyrimidine synthesis
Organism: Escherichia coli KTE230
23 reactions and 22 genes.

reaction | equation | compartment | EC | gene rule | PMID
CBPS: Carbamoyl-Phosphate Synthase (Glutamine-Hydrolysing) | 2 ATP + L-glutamine + Water + Bicarbonate => 2 ADP + Carbamoyl phosphate + L-glutamate + 2 proton + hydrogenphosphate | cytosol | 6.3.5.5 | 1181776.3.283_4.peg or 1181776.3.284_1.peg | -
ASPCT: aspartate carbamoyltransferase | L-aspartate + Carbamoyl phosphate => N-Carbamoyl-L-aspartate + proton + hydrogenphosphate | cytosol | 2.1.3.2 | 1181776.3.115_5.peg | -
DHORTS: Dihydroorotase | (S)-dihydroorotate + Water <=> N-Carbamoyl-L-aspartate + proton | cytosol | 3.5.2.3 | 1181776.3.1346_6.peg | -
CTPS2: CTP Synthase (Glutamine) | ATP + L-glutamine + Water + UTP => ADP + CTP + L-glutamate + 2 proton + hydrogenphosphate | cytosol | 6.3.4.2 | 1181776.3.3138_19.peg | -
DHORD2: dihydoorotic acid dehydrogenase (quinone8) | (S)-dihydroorotate + Ubiquinone-8 => Orotate + Ubiquinol-8 | cytosol | 1.3.5.2 | 1181776.3.1157_7.peg | -
OROTPT: Orotidine-5-phosphate pyrophosphate phosphoribosyltransferase | Orotate + 5-Phospho-alpha-D-ribose 1-diphosphate => Orotidine 5-phosphate + Diphosphate | cytosol | 2.4.2.10 | 1181776.3.4242_13.peg | -
OMPDC: Orotidine-5-Phosphate Decarboxylase | proton + Orotidine 5-phosphate => Carbon dioxide + UMP | cytosol | 4.1.1.23 | 1181776.3.1625_14.peg | -
DHORD5: dihydroorotic acid (menaquinone-8) | (S)-dihydroorotate + Menaquinone 8 => Menaquinol 8 + Orotate | cytosol | 1.3.5.2 | 1181776.3.1157_7.peg | -
URIK1: Uridine Kinase (ATP:Uridine) | ATP + Uridine => ADP + proton + UMP | cytosol | 2.7.1.213, 2.7.1.48 | A17Y_RS11990 or WP_001295424.1 or (A17Y_RS08570 or WP_000808349.1) | -
URIK10: cytidine kinase (dCTP:Cytidine) | Cytidine + dCTP => CMP + dCDP + proton | cytosol | 2.7.1.48 | A17Y_RS11990 or (WP_000808349.1 or A17Y_RS08570) | -
URIK11: cytidine kinase (dUTP:Cytidine) | Cytidine + dUTP => CMP + dUDP + proton | cytosol | 2.7.1.48 | A17Y_RS11990 or (WP_000808349.1 or A17Y_RS08570) | -
URIK12: cytidine kinase (dATP:Cytidine) | Cytidine + dATP => CMP + dADP + proton | cytosol | 2.7.1.48 | A17Y_RS11990 or (WP_000808349.1 or A17Y_RS08570) | -
URIK13: cytidine kinase (dGTP:Cytidine) | Cytidine + dGTP => CMP + dGDP + proton | cytosol | 2.7.1.48 | A17Y_RS11990 or (A17Y_RS08570 or WP_000808349.1) | -
URIK14: cytidine kinase (dTTP:Cytidine) | Cytidine + dTTP => CMP + dTDP + proton | cytosol | 2.7.1.48 | A17Y_RS11990 or (WP_000808349.1 or A17Y_RS08570) | -
URIK2: uridine kinase (GTP:Uridine) | GTP + Uridine => GDP + proton + UMP | cytosol | 2.7.1.48 | A17Y_RS11990 or WP_001295424.1 or (WP_000808349.1 or A17Y_RS08570) | -
URIK3: uridine kinase (ITP:Uridine) | ITP(3-) + Uridine => proton + IDP(3-) + UMP | cytosol | 2.7.1.48 | A17Y_RS11990 or WP_001295424.1 or (A17Y_RS08570 or WP_000808349.1) | -
URIK4: uridine kinase (UTP:Uridine) | Uridine + UTP => proton + UDP + UMP | cytosol | 2.7.1.48 | A17Y_RS11990 or (A17Y_RS08570 or WP_000808349.1) | -
URIK5: uridine kinase (dCTP:Uridine) | dCTP + Uridine => dCDP + proton + UMP | cytosol | 2.7.1.48 | A17Y_RS11990 or (A17Y_RS08570 or WP_000808349.1) | -
URIK6: uridine kinase (dUTP:Uridine) | dUTP + Uridine => dUDP + proton + UMP | cytosol | 2.7.1.48 | A17Y_RS11990 or (A17Y_RS08570 or WP_000808349.1) | -
URIK7: uridine kinase (dATP:Uridine) | dATP + Uridine => dADP + proton + UMP | cytosol | 2.7.1.48 | A17Y_RS11990 or (WP_000808349.1 or A17Y_RS08570) | -
URIK8: uridine kinase (dGTP:Uridine) | dGTP + Uridine => dGDP + proton + UMP | cytosol | 2.7.1.48 | A17Y_RS11990 or (WP_000808349.1 or A17Y_RS08570) | -
URIK9: uridine kinase (dTTP:Uridine) | dTTP + Uridine => dTDP + proton + UMP | cytosol | 2.7.1.48 | A17Y_RS11990 or (WP_000808349.1 or A17Y_RS08570) | -
YUMPS: yUMP synthetase | alpha-D-Ribose 5-phosphate + uracil <=> Water + Pseudouridine 5-phosphate | cytosol | 4.2.1.70 | (A17Y_RS05940 and A17Y_RS10800) or (A17Y_RS16830 and (A17Y_RS09395 or WP_000079112.1) and A17Y_RS15920 and A17Y_RS11440 and A17Y_RS22210 and (WP_000846350.1 or A17Y_RS17075)) | -

Genes: 1181776.3.115_5.peg, 1181776.3.283_4.peg, 1181776.3.284_1.peg, 1181776.3.3138_19.peg, 1181776.3.1157_7.peg, 1181776.3.1346_6.peg, 1181776.3.1625_14.peg, 1181776.3.4242_13.peg, A17Y_RS11990, WP_001295424.1, A17Y_RS08570, WP_000808349.1, A17Y_RS05940, A17Y_RS10800, A17Y_RS16830, A17Y_RS09395, WP_000079112.1, A17Y_RS15920, A17Y_RS11440, A17Y_RS22210, WP_000846350.1, A17Y_RS17075